Reactions with no subsystem in Enterobacter sp. 638 (part 2 of 3)
Subsystem of Enterobacter_3 (cgj-tang/MAMBO_MCMC_run), a genome-scale metabolic model of Enterobacter sp. 638. It holds 432 reactions and 298 genes.

132. 5-methyl-hexanoyl-ACP:malonyl-[acyl-carrier-protein] C-acyltransferase (decarboxylating), EC 2.3.1.0
   Malonyl-acyl-carrierprotein- + 5-methyl-hexanoyl-ACP → CO2 + ACP + 7-methyl-3-oxo-octanoyl-ACP  (cytosol_0)
   Genes: (fig|399742.10.peg.1746) and (fig|399742.10.peg.1750)

133. 7-methyl-3-oxo-octanoyl-ACP:NADP+ oxidoreductase, EC 1.1.1.0
   NADPH + H+ + 7-methyl-3-oxo-octanoyl-ACP ⇌ NADP + 7-methyl-3-hydroxy-octanoyl-ACP  (cytosol_0)
   Genes: (fig|399742.10.peg.405) or (fig|399742.10.peg.1748)

134. 7-methyl-3-hydroxy-octanoyl-ACP hydro-lyase, EC 4.2.1.0
   7-methyl-3-hydroxy-octanoyl-ACP → H2O + 7-methyl-trans-oct-2-enoyl-ACP  (cytosol_0)
   Genes: unknown gene

135. 7-methyl-trans-oct-2-enoyl-ACP:NAD+ oxidoreductase (A-specific), EC 1.3.1.0
   NADH + H+ + 7-methyl-trans-oct-2-enoyl-ACP → NAD + 7-methyl-octanoyl-ACP  (cytosol_0)
   Genes: fig|399742.10.peg.2331

136. 4-methyl-hexanoyl-ACP:malonyl-[acyl-carrier-protein] C-acyltransferase (decarboxylating), EC 2.3.1.0
   Malonyl-acyl-carrierprotein- + 4-methyl-hexanoyl-ACP → CO2 + ACP + 6-methyl-3-oxo-octanoyl-ACP  (cytosol_0)
   Genes: (fig|399742.10.peg.1746) and (fig|399742.10.peg.1750)

137. 6-methyl-3-oxo-octanoyl-ACP:NADP+ oxidoreductase, EC 1.1.1.0
   NADPH + H+ + 6-methyl-3-oxo-octanoyl-ACP ⇌ NADP + 6-methyl-3-hydroxy-octanoyl-ACP  (cytosol_0)
   Genes: (fig|399742.10.peg.1748) or (fig|399742.10.peg.405)

138. 6-methyl-3-hydroxy-octanoyl-ACP hydro-lyase, EC 4.2.1.0
   6-methyl-3-hydroxy-octanoyl-ACP → H2O + 6-methyl-trans-oct-2-enoyl-ACP  (cytosol_0)
   Genes: unknown gene

139. 6-methyl-trans-oct-2-enoyl-ACP:NAD+ oxidoreductase (A-specific), EC 1.3.1.0
   NADH + H+ + 6-methyl-trans-oct-2-enoyl-ACP → NAD + 6-methyl-octanoyl-ACP  (cytosol_0)
   Genes: fig|399742.10.peg.2331

140. 3-Oxooctodecanoyl-ACP:malonyl-[acyl-carrier-protein] C-acyltransferase (decarboxylating), EC 2.3.1.0
   hexadecanoyl-acp + Malonyl-acyl-carrierprotein- → CO2 + ACP + 3-Oxooctodecanoyl-ACP  (cytosol_0)
   Genes: (fig|399742.10.peg.1750) and (fig|399742.10.peg.1746)

141. 3-Hydroxyoctodecanoyl-ACP:NADP+ oxidoreductase, EC 1.1.1.0
   NADPH + H+ + 3-Oxooctodecanoyl-ACP ⇌ NADP + 3-Hydroxyoctodecanoyl-ACP  (cytosol_0)
   Genes: (fig|399742.10.peg.1748) or (fig|399742.10.peg.405)

142. 8-methyl-nonanoyl-ACP:malonyl-[acyl-carrier-protein] C-acyltransferase (decarboxylating), EC 2.3.1.0
   Malonyl-acyl-carrierprotein- + 8-methyl-nonanoyl-ACP → CO2 + ACP + 10-methyl-3-oxo-undecanoyl-ACP  (cytosol_0)
   Genes: (fig|399742.10.peg.1750) and (fig|399742.10.peg.1746)

143. 10-methyl-3-oxo-undecanoyl-ACP:NADP+ oxidoreductase, EC 1.1.1.0
   NADPH + H+ + 10-methyl-3-oxo-undecanoyl-ACP ⇌ NADP + 10-methyl-3-hydroxy-undecanoyl-ACP  (cytosol_0)
   Genes: (fig|399742.10.peg.405) or (fig|399742.10.peg.1748)

144. 10-methyl-undecanoyl-ACP:malonyl-[acyl-carrier-protein] C-acyltransferase (decarboxylating), EC 2.3.1.0
   Malonyl-acyl-carrierprotein- + 10-methyl-undecanoyl-ACP → CO2 + ACP + 12-methyl-3-oxo-tridecanoyl-ACP  (cytosol_0)
   Genes: (fig|399742.10.peg.1750) and (fig|399742.10.peg.1746)

145. 12-methyl-3-oxo-tridecanoyl-ACP:NADP+ oxidoreductase, EC 1.1.1.0
   NADPH + H+ + 12-methyl-3-oxo-tridecanoyl-ACP ⇌ NADP + 12-methyl-3-hydroxy-tridecanoyl-ACP  (cytosol_0)
   Genes: (fig|399742.10.peg.405) or (fig|399742.10.peg.1748)

146. 5-methyl-3-oxo-hexanoyl-ACP:NADP+ oxidoreductase, EC 1.1.1.0
   NADPH + H+ + 5-methyl-3-oxo-hexanoyl-ACP ⇌ NADP + 5-methyl-3-hydroxy-hexanoyl-ACP  (cytosol_0)
   Genes: (fig|399742.10.peg.1748) or (fig|399742.10.peg.405)

147. 5-methyl-3-hydroxy-hexanoyl-ACP hydro-lyase, EC 4.2.1.0
   5-methyl-3-hydroxy-hexanoyl-ACP → H2O + 5-methyl-trans-hex-2-enoyl-ACP  (cytosol_0)
   Genes: unknown gene

148. 5-methyl-trans-hex-2-enoyl-ACP:NAD+ oxidoreductase (A-specific), EC 1.3.1.0
   NADH + H+ + 5-methyl-trans-hex-2-enoyl-ACP → NAD + 5-methyl-hexanoyl-ACP  (cytosol_0)
   Genes: fig|399742.10.peg.2331

149. 4-methyl-3-oxo-pentanoyl-ACP:NADP+ oxidoreductase, EC 1.1.1.0
   NADPH + H+ + 4-methyl-3-oxo-pentanoyl-ACP ⇌ NADP + 4-methyl-3-hydroxy-pentanoyl-ACP  (cytosol_0)
   Genes: (fig|399742.10.peg.405) or (fig|399742.10.peg.1748)

150. 4-methyl-3-oxo-hexanoyl-ACP:NADP+ oxidoreductase, EC 1.1.1.0
   NADPH + H+ + 4-methyl-3-oxo-hexanoyl-ACP ⇌ NADP + 4-methyl-3-hydroxy-hexanoyl-ACP  (cytosol_0)
   Genes: (fig|399742.10.peg.405) or (fig|399742.10.peg.1748)

151. 4-methyl-3-hydroxy-hexanoyl-ACP hydro-lyase, EC 4.2.1.0
   4-methyl-3-hydroxy-hexanoyl-ACP → H2O + 4-methyl-trans-hex-2-enoyl-ACP  (cytosol_0)
   Genes: unknown gene

152. 4-methyl-trans-hex-2-enoyl-ACP:NAD+ oxidoreductase (A-specific), EC 1.3.1.0
   NADH + H+ + 4-methyl-trans-hex-2-enoyl-ACP → NAD + 4-methyl-hexanoyl-ACP  (cytosol_0)
   Genes: fig|399742.10.peg.2331

153. Lysophospholipase L1 (2-acylglycerophosphotidate, n-C18:0) (periplasm), EC 3.1.1.5
   H2O + 1-octadecanoyl-sn-glycerol 3-phosphate ⇌ H+ + Glycerol-3-phosphate + ocdca  (cytosol_0)
   Genes: (fig|399742.10.peg.2049) or (fig|399742.10.peg.4135)

154. Phosphatidylglycerol synthase (n-C16:0), EC 2.7.8.5
   Glycerol-3-phosphate + CDP-1,2-dihexadecanoylglycerol ⇌ CMP + Phosphatidylglycerophosphate dihexadecanoyl  (cytosol_0)
   Genes: fig|399742.10.peg.2647

155. phosphatidylglycerol phosphate phosphatase (n-C16:0), EC 3.1.3.27
   H2O + Phosphatidylglycerophosphate dihexadecanoyl → Phosphate + H+ + Phosphatidylglycerol dihexadecanoyl  (cytosol_0)
   Genes: fig|399742.10.peg.2343

156. Phosphatidylglycerol synthase (n-C18:1), EC 2.7.8.5
   Glycerol-3-phosphate + CDP-1,2-dioctadec-11-enoylglycerol ⇌ CMP + Phosphatidylglycerophosphate dioctadec-11-enoyl  (cytosol_0)
   Genes: fig|399742.10.peg.2647

157. phosphatidylglycerol phosphate phosphatase (n-C18:1), EC 3.1.3.27
   H2O + Phosphatidylglycerophosphate dioctadec-11-enoyl → Phosphate + H+ + Phosphatidylglycerol dioctadec-11-enoyl  (cytosol_0)
   Genes: fig|399742.10.peg.2343

158. Lysophospholipase L2 (2-acylglycerophosphotidate, n-C18:0), EC 3.1.1.5
   H2O + 2-octadecanoyl-sn-glycerol 3-phosphate ⇌ 2 H+ + Glycerol-3-phosphate + ocdca  (cytosol_0)
   Genes: (fig|399742.10.peg.2049) or (fig|399742.10.peg.4135)

159. isohexadecanoyl-CDPdiacylglycerol:sn-glycerol-3-phosphate 3-phosphatidyltransferase, EC 2.7.8.5
   Glycerol-3-phosphate + CDP-1,2-diisohexadecanoylglycerol ⇌ CMP + Diisohexadecanoylphosphatidylglycerophosphate  (cytosol_0)
   Genes: fig|399742.10.peg.2647

160. isohexadecanoyl-Phosphatidylglycerophosphate phosphohydrolase, EC 3.1.3.27
   H2O + Diisohexadecanoylphosphatidylglycerophosphate → Phosphate + H+ + Diisohexadecanoylphosphatidylglycerol  (cytosol_0)
   Genes: fig|399742.10.peg.2343

161. Lysophospholipase L2 (2-acylglycerophosphotidate, n-C16:1), EC 3.1.1.5
   H2O + 2-hexadec-9-enoyl-sn-glycerol 3-phosphate ⇌ 2 H+ + Glycerol-3-phosphate + hexadecenoate  (cytosol_0)
   Genes: (fig|399742.10.peg.2049) or (fig|399742.10.peg.4135)

162. glycerol-3-phosphate dehydrogenase (menaquinone-8), EC 1.1.99.5
   Glycerol-3-phosphate + Menaquinone 8 → Glycerone-phosphate + Menaquinol 8  (cytosol_0)
   Genes: (fig|399742.10.peg.3997) or ((fig|399742.10.peg.2955) and (fig|399742.10.peg.2956))

163. Glycerone phosphate phosphohydrolase (alkaline optimum), EC 3.1.3.1, 3.1.3.2
   H2O + Glycerone-phosphate → Phosphate + Glycerone  (cytosol_0)
   Genes: fig|399742.10.peg.988

164. fumarate reductase, EC 1.3.99.1
   Fumarate + Menaquinol 8 ⇌ Succinate + Menaquinone 8  (cytosol_0)
   Genes: ((fig|399742.10.peg.1360) or (fig|399742.10.peg.471)) or ((fig|399742.10.peg.1358) and unknown gene and (fig|399742.10.peg.2708) and (fig|399742.10.peg.468) and (fig|399742.10.peg.1359) and (fig|399742.10.peg.469)) or (((fig|399742.10.peg.1360) or (fig|399742.10.peg.471)) and ((fig|399742.10.peg.470) or (fig|399742.10.peg.1361)))

165. protoporphyrinogen oxidase (anaerobic), EC 1.3.3.4
   3 Fumarate + ProtoporphyrinogenIX ⇌ 3 Succinate + Protoporphyrin  (cytosol_0)
   Genes: fig|399742.10.peg.4109

166. fumarate reductase, EC 1.3.99.1
   Fumarate + 2-Demethylmenaquinol 8 ⇌ Succinate + 2-Demethylmenaquinone 8  (cytosol_0)
   Genes: ((fig|399742.10.peg.1360) or (fig|399742.10.peg.471)) or ((fig|399742.10.peg.1359) and (fig|399742.10.peg.468) and (fig|399742.10.peg.2708) and (fig|399742.10.peg.469) and (fig|399742.10.peg.1358) and unknown gene) or (((fig|399742.10.peg.470) or (fig|399742.10.peg.1361)) and ((fig|399742.10.peg.1360) or (fig|399742.10.peg.471)))

167. quinone reductase, EC 1.6.5.2, 1.6.5.3
   NADH + H+ + 2-Demethylmenaquinone 8 → NAD + 2-Demethylmenaquinol 8  (cytosol_0)
   Genes: fig|399742.10.peg.1764

168. S-adenosylmethione:2-demethylmenaquinone methyltransferase
   S-Adenosyl-L-methionine + 2-Demethylmenaquinone 8 → S-Adenosyl-homocysteine + H+ + Menaquinone 8  (cytosol_0)
   Genes: unknown gene

169. S-Adenosyl-L-methionine:calmodulin-L-lysine N6-methyltransferase, EC 2.1.1.60
   S-Adenosyl-L-methionine + Calmodulin L-lysine ⇌ S-Adenosyl-homocysteine + H+ + Calmodulin N6-methyl-L-lysine  (cytosol_0)
   Genes: fig|399742.10.peg.2950

170. S Adenosyl L methionine unsaturated phospholipid methyltransferase methenylating, EC 2.1.1.16
   S-Adenosyl-L-methionine + Phospholipid olefinic fatty acid ⇌ S-Adenosyl-homocysteine + H+ + Phospholipid methylene fatty acid  (cytosol_0)
   Genes: fig|399742.10.peg.4124

171. S adenosyl L methionine E prop 1 ene 1 2 3 tricarboxylate 2 O methyltransferase, EC 2.1.1.144
   S-Adenosyl-L-methionine + trans-Aconitate ⇌ S-Adenosyl-homocysteine + (E)-3-(Methoxycarbonyl)pent-2-enedioate  (cytosol_0)
   Genes: fig|399742.10.peg.2168

172. NADH dehydrogenase (menaquinone-8 & 0 protons), EC 1.6.5.3
   NADH + H+ + Menaquinone 8 → NAD + Menaquinol 8  (cytosol_0)
   Genes: fig|399742.10.peg.1764

173. Malate dehydrogenase (menaquinone 8 as acceptor), EC 1.1.99.16
   L-Malate + Menaquinone 8 → Oxaloacetate + Menaquinol 8  (cytosol_0)
   Genes: fig|399742.10.peg.2938

174. citrate oxaloacetate lyase forming acetate from the pro S carboxymethyl group of citrate, EC 4.1.3.6
   Citrate ⇌ Acetate + Oxaloacetate  (cytosol_0)
   Genes: (fig|399742.10.peg.3535) or (fig|399742.10.peg.3534) or (fig|399742.10.peg.3536)

175. L-Lactate dehydrogenase (menaquinone), EC 1.1.2.3
   L-Lactate + Menaquinone 8 → Pyruvate + Menaquinol 8  (cytosol_0)
   Genes: (fig|399742.10.peg.2150) or (fig|399742.10.peg.253)

176. pyruvate ferredoxin oxidoreductase, EC 1.2.7.1
   CO2 + Acetyl-CoA + H+ + Reducedferredoxin ⇌ CoA + Pyruvate + Oxidizedferredoxin  (cytosol_0)
   Genes: fig|399742.10.peg.2287

177. 2-Acetolactate pyruvate-lyase (carboxylating), EC 2.2.1.6
   TPP + ALCTT ⇌ Pyruvate + 2-Hydroxyethyl-ThPP  (cytosol_0)
   Genes: (((fig|399742.10.peg.4179) or (fig|399742.10.peg.753) or (fig|399742.10.peg.146)) and ((fig|399742.10.peg.754) or (fig|399742.10.peg.147) or (fig|399742.10.peg.4178))) or (fig|399742.10.peg.2177)

178. (S)-2-Aceto-2-hydroxybutanoate pyruvate-lyase (carboxylating), EC 2.2.1.6
   2-Oxobutyrate + 2-Hydroxyethyl-ThPP ⇌ TPP + 2-Aceto-2-hydroxybutanoate  (cytosol_0)
   Genes: ((fig|399742.10.peg.146) or (fig|399742.10.peg.4179) or (fig|399742.10.peg.753)) and ((fig|399742.10.peg.147) or (fig|399742.10.peg.754) or (fig|399742.10.peg.4178))

179. Ferredoxin:NADP+ oxidoreductase, EC 1.18.1.2
   NADP + H+ + Reducedferredoxin ⇌ NADPH + Oxidizedferredoxin  (cytosol_0)
   Genes: fig|399742.10.peg.4214

180. Phosphatidylglycerol synthase (n-C18:0), EC 2.7.8.5
   Glycerol-3-phosphate + CDP-1,2-dioctadecanoylglycerol ⇌ CMP + Phosphatidylglycerophosphate dioctadecanoyl  (cytosol_0)
   Genes: fig|399742.10.peg.2647

181. phosphatidylglycerol phosphate phosphatase (n-C18:0), EC 3.1.3.27
   H2O + Phosphatidylglycerophosphate dioctadecanoyl → Phosphate + H+ + Phosphatidylglycerol dioctadecanoyl  (cytosol_0)
   Genes: fig|399742.10.peg.2343

182. Lysophospholipase L2 (2-acylglycerophosphotidate, n-C16:0), EC 3.1.1.5
   H2O + 2-hexadecanoyl-sn-glycerol 3-phosphate ⇌ 2 H+ + Glycerol-3-phosphate + Palmitate  (cytosol_0)
   Genes: (fig|399742.10.peg.2049) or (fig|399742.10.peg.4135)

183. glycerol-3-phosphate acyltransferase (C14:0), EC 2.3.1.15
   Glycerol-3-phosphate + Myristoyl-ACP → ACP + 1-tetradecanoyl-sn-glycerol 3-phosphate  (cytosol_0)
   Genes: fig|399742.10.peg.371

184. glycerol-3-phosphate acyltransferase (C18:1), EC 2.3.1.15
   2 H+ + Glycerol-3-phosphate + Octadecenoyl-ACP → ACP + 1-octadec-11-enoyl-sn-glycerol 3-phosphate  (cytosol_0)
   Genes: fig|399742.10.peg.371

185. Phosphatidylglycerol synthase (n-C14:1), EC 2.7.8.5
   Glycerol-3-phosphate + CDP-1,2-ditetradec-7-enoylglycerol ⇌ CMP + Phosphatidylglycerophosphate ditetradec-7-enoyl  (cytosol_0)
   Genes: fig|399742.10.peg.2647

186. phosphatidylglycerol phosphate phosphatase (n-C14:1), EC 3.1.3.27
   H2O + Phosphatidylglycerophosphate ditetradec-7-enoyl → Phosphate + H+ + Phosphatidylglycerol ditetradec-7-enoyl  (cytosol_0)
   Genes: fig|399742.10.peg.2343

187. Lysophospholipase L2 (2-acylglycerophosphotidate, n-C14:0), EC 3.1.1.5
   H2O + 2-tetradecanoyl-sn-glycerol 3-phosphate ⇌ 2 H+ + Glycerol-3-phosphate + Myristic acid  (cytosol_0)
   Genes: (fig|399742.10.peg.2049) or (fig|399742.10.peg.4135)

188. glycerol-3-phosphate acyltransferase (C14:1), EC 2.3.1.15
   2 H+ + Glycerol-3-phosphate + Tetradecenoyl-ACP → ACP + 1-tetradec-7-enoyl-sn-glycerol 3-phosphate  (cytosol_0)
   Genes: fig|399742.10.peg.371

189. Lysophospholipase L1 (2-acylglycerophosphotidate, n-C14:1) (periplasm), EC 3.1.1.5
   H2O + 1-tetradec-7-enoyl-sn-glycerol 3-phosphate → 2 H+ + Glycerol-3-phosphate + tetradecenoate  (cytosol_0)
   Genes: (fig|399742.10.peg.2049) or (fig|399742.10.peg.4135)

190. glycerol 3 phosphate acyl coa acyltransferase 16 0, EC 2.3.1.15
   H+ + Glycerol-3-phosphate + Palmitoyl-CoA → CoA + 1-hexadecanoyl-sn-glycerol 3-phosphate  (cytosol_0)
   Genes: fig|399742.10.peg.371

191. Phosphatidylglycerol synthase (n-C14:0), EC 2.7.8.5
   Glycerol-3-phosphate + CDP-1,2-ditetradecanoylglycerol ⇌ CMP + Phosphatidylglycerophosphate ditetradecanoyl  (cytosol_0)
   Genes: fig|399742.10.peg.2647

192. phosphatidylglycerol phosphate phosphatase (n-C14:0), EC 3.1.3.27
   H2O + Phosphatidylglycerophosphate ditetradecanoyl → Phosphate + H+ + Phosphatidylglycerol ditetradecanoyl  (cytosol_0)
   Genes: fig|399742.10.peg.2343

193. glycerol-3-phosphate acyltransferase (C16:1), EC 2.3.1.15
   2 H+ + Glycerol-3-phosphate + Hexadecenoyl-ACP → ACP + 1-hexadec-9-enoyl-sn-glycerol 3-phosphate  (cytosol_0)
   Genes: fig|399742.10.peg.371

194. Lysophospholipase L1 (2-acylglycerophosphotidate, n-C16:1) (periplasm), EC 3.1.1.5
   H2O + 1-hexadec-9-enoyl-sn-glycerol 3-phosphate ⇌ 2 H+ + Glycerol-3-phosphate + hexadecenoate  (cytosol_0)
   Genes: (fig|399742.10.peg.2049) or (fig|399742.10.peg.4135)

195. glycerol-3-phosphate acyltransferase (C16:0), EC 2.3.1.15
   2 H+ + Glycerol-3-phosphate + Palmitoyl-ACP → ACP + 1-hexadecanoyl-sn-glycerol 3-phosphate  (cytosol_0)
   Genes: fig|399742.10.peg.371

196. isotetradecanoyl-CDPdiacylglycerol:sn-glycerol-3-phosphate 3-phosphatidyltransferase, EC 2.7.8.5
   Glycerol-3-phosphate + CDP-1,2-diisotetradecanoylglycerol ⇌ CMP + Diisotetradecanoylphosphatidylglycerophosphate  (cytosol_0)
   Genes: fig|399742.10.peg.2647

197. isotetradecanoyl-Phosphatidylglycerophosphate phosphohydrolase, EC 3.1.3.27
   H2O + Diisotetradecanoylphosphatidylglycerophosphate → Phosphate + H+ + Diisotetradecanoylphosphatidylglycerol  (cytosol_0)
   Genes: fig|399742.10.peg.2343

198. Phosphatidylglycerol synthase (n-C12:0), EC 2.7.8.5
   Glycerol-3-phosphate + CDP-1,2-didodecanoylglycerol ⇌ CMP + Phosphatidylglycerophosphate didodecanoyl  (cytosol_0)
   Genes: fig|399742.10.peg.2647

199. phosphatidylglycerol phosphate phosphatase (n-C14:0), EC 3.1.3.27
   H2O + Phosphatidylglycerophosphate didodecanoyl → Phosphate + H+ + Phosphatidylglycerol didodecanoyl  (cytosol_0)
   Genes: fig|399742.10.peg.2343

200. Phosphatidylglycerol synthase (n-C16:1), EC 2.7.8.5
   Glycerol-3-phosphate + CDP-1,2-dihexadec-9-enoylglycerol ⇌ CMP + Phosphatidylglycerophosphate dihexadec-9-enoyl  (cytosol_0)
   Genes: fig|399742.10.peg.2647

201. phosphatidylglycerol phosphate phosphatase (n-C16:1), EC 3.1.3.27
   H2O + Phosphatidylglycerophosphate dihexadec-9-enoyl → Phosphate + H+ + Phosphatidylglycerol dihexadec-9-enoyl  (cytosol_0)
   Genes: fig|399742.10.peg.2343

202. Lysophospholipase L1 (2-acylglycerophosphoethanolamine, n-C16:1) (periplasm), EC 3.1.1.5
   H2O + 1-Acyl-sn-glycero-3-phosphoethanolamine hexadec-9-enoyl ⇌ H+ + Glycerophosphoethanolamine + hexadecenoate  (cytosol_0)
   Genes: (fig|399742.10.peg.2049) or (fig|399742.10.peg.4135)

203. Lysophospholipase L2 (2-acylglycerophosphoethanolamine, n-C12:0), EC 3.1.1.5
   H2O + 2-Acyl-sn-glycero-3-phosphoethanolamine dodecanoyl ⇌ H+ + Glycerophosphoethanolamine + ddca  (cytosol_0)
   Genes: (fig|399742.10.peg.2049) or (fig|399742.10.peg.4135)

204. Lysophospholipase L1 (2-acylglycerophosphoethanolamine, n-C18:1) (periplasm), EC 3.1.1.5
   H2O + L-2-Lysophosphatidylethanolamine ⇌ H+ + Glycerophosphoethanolamine + octadecenoate  (cytosol_0)
   Genes: (fig|399742.10.peg.2049) or (fig|399742.10.peg.4135)

205. Lysophospholipase L2 (2-acylglycerophosphoethanolamine, n-C16:0), EC 3.1.1.5
   H2O + 2-Acyl-sn-glycero-3-phosphoethanolamine (n-C16:0) ⇌ H+ + Palmitate + Glycerophosphoethanolamine  (cytosol_0)
   Genes: (fig|399742.10.peg.2049) or (fig|399742.10.peg.4135)

206. Lysophospholipase L1 (2-acylglycerophosphoglycerol, n-C16:0) (periplasm), EC 3.1.1.5
   H2O + 1-Acyl-sn-glycero-3-phosphoglycerol hexadecanoyl ⇌ H+ + Palmitate + Glycerophosphoglycerol  (cytosol_0)
   Genes: (fig|399742.10.peg.2049) or (fig|399742.10.peg.4135)

207. Lysophospholipase L2 (2-acylglycerophosphoglycerol, n-C16:0), EC 3.1.1.5
   H2O + 2-Acyl-sn-glycero-3-phosphoglycerol hexadecanoyl ⇌ H+ + Palmitate + Glycerophosphoglycerol  (cytosol_0)
   Genes: (fig|399742.10.peg.2049) or (fig|399742.10.peg.4135)

208. Lysophospholipase L1 (2-acylglycerophosphoethanolamine, n-C16:0) (periplasm), EC 3.1.1.5
   H2O + 1-Acyl-sn-glycero-3-phosphoethanolamine hexadecanoyl ⇌ H+ + Palmitate + Glycerophosphoethanolamine  (cytosol_0)
   Genes: (fig|399742.10.peg.2049) or (fig|399742.10.peg.4135)

209. Lysophospholipase L2 (2-acylglycerophosphoethanolamine, n-C18:1), EC 3.1.1.5
   H2O + 2-Acyl-sn-glycero-3-phosphoethanolamine octadec-11-enoyl ⇌ H+ + Glycerophosphoethanolamine + octadecenoate  (cytosol_0)
   Genes: (fig|399742.10.peg.2049) or (fig|399742.10.peg.4135)

210. Lysophospholipase L2 (2-acylglycerophosphoethanolamine, n-C14:0), EC 3.1.1.5
   H2O + 2-Acyl-sn-glycero-3-phosphoethanolamine tetradecanoyl ⇌ H+ + Glycerophosphoethanolamine + Myristic acid  (cytosol_0)
   Genes: (fig|399742.10.peg.2049) or (fig|399742.10.peg.4135)

211. Lysophospholipase L2 (2-acylglycerophosphoethanolamine, n-C18:0), EC 3.1.1.5
   H2O + 2-Acyl-sn-glycero-3-phosphoethanolamine (n-C18:0) ⇌ H+ + Glycerophosphoethanolamine + ocdca  (cytosol_0)
   Genes: (fig|399742.10.peg.2049) or (fig|399742.10.peg.4135)

212. Lysophospholipase L1 (2-acylglycerophosphoethanolamine, n-C14:0) (periplasm), EC 3.1.1.5
   H2O + 1-Acyl-sn-glycero-3-phosphoethanolamine tetradecanoyl ⇌ H+ + Glycerophosphoethanolamine + Myristic acid  (cytosol_0)
   Genes: (fig|399742.10.peg.2049) or (fig|399742.10.peg.4135)

213. Lysophospholipase L1 (2-acylglycerophosphoethanolamine, n-C12:0) (periplasm), EC 3.1.1.5
   H2O + 1-Acyl-sn-glycero-3-phosphoethanolamine dodecanoyl ⇌ H+ + Glycerophosphoethanolamine + ddca  (cytosol_0)
   Genes: (fig|399742.10.peg.2049) or (fig|399742.10.peg.4135)

214. Lysophospholipase L1 (2-acylglycerophosphoethanolamine, n-C14:1) (periplasm), EC 3.1.1.5
   H2O + 1-Acyl-sn-glycero-3-phosphoethanolamine tetradec-7-enoyl ⇌ H+ + Glycerophosphoethanolamine + tetradecenoate  (cytosol_0)
   Genes: (fig|399742.10.peg.2049) or (fig|399742.10.peg.4135)

215. Lysophospholipase L2 (2-acylglycerophosphoethanolamine, n-C16:1), EC 3.1.1.5
   H2O + 2-Acyl-sn-glycero-3-phosphoethanolamine hexadec-9-enoyl ⇌ H+ + Glycerophosphoethanolamine + hexadecenoate  (cytosol_0)
   Genes: (fig|399742.10.peg.2049) or (fig|399742.10.peg.4135)

216. Lysophospholipase L1 (2-acylglycerophosphoglycerol, n-C16:1) (periplasm), EC 3.1.1.5
   H2O + 1-Acyl-sn-glycero-3-phosphoglycerol hexadec-9-enoyl ⇌ H+ + Glycerophosphoglycerol + hexadecenoate  (cytosol_0)
   Genes: (fig|399742.10.peg.2049) or (fig|399742.10.peg.4135)

217. Glycerophosphodiester phosphodiesterase (Glycerophosphoglycerol), EC 3.1.4.46
   H2O + Glycerophosphoglycerol → H+ + Glycerol-3-phosphate + Glycerol  (cytosol_0)
   Genes: fig|399742.10.peg.4014

218. Lysophospholipase L2 (2-acylglycerophosphoglycerol, n-C12:0), EC 3.1.1.5
   H2O + 2-Acyl-sn-glycero-3-phosphoglycerol dodecanoyl ⇌ H+ + ddca + Glycerophosphoglycerol  (cytosol_0)
   Genes: (fig|399742.10.peg.2049) or (fig|399742.10.peg.4135)

219. Lysophospholipase L1 (2-acylglycerophosphoglycerol, n-C12:0) (periplasm), EC 3.1.1.5
   H2O + 1-Acyl-sn-glycero-3-phosphoglycerol dodecanoyl ⇌ H+ + ddca + Glycerophosphoglycerol  (cytosol_0)
   Genes: (fig|399742.10.peg.2049) or (fig|399742.10.peg.4135)

220. Lysophospholipase L1 (2-acylglycerophosphoglycerol, n-C18:0) (periplasm), EC 3.1.1.5
   H2O + 1-Acyl-sn-glycero-3-phosphoglycerol octadecanoyl ⇌ H+ + ocdca + Glycerophosphoglycerol  (cytosol_0)
   Genes: (fig|399742.10.peg.2049) or (fig|399742.10.peg.4135)

221. Lysophospholipase L2 (2-acylglycerophosphoglycerol, n-C18:0), EC 3.1.1.5
   H2O + 2-Acyl-sn-glycero-3-phosphoglycerol octadecanoyl ⇌ H+ + ocdca + Glycerophosphoglycerol  (cytosol_0)
   Genes: (fig|399742.10.peg.2049) or (fig|399742.10.peg.4135)

222. Phospholipase A1 (phosphatidate, n-C18:0) (periplasm), EC 3.1.1.32
   H+ + ocdca + 2-octadecanoyl-sn-glycerol 3-phosphate → H2O + 1,2-dioctadecanoyl-sn-glycerol 3-phosphate  (cytosol_0)
   Genes: unknown gene

223. CDP-diacylglycerol synthetase (n-C18:0), EC 2.7.7.41
   CTP + 1,2-dioctadecanoyl-sn-glycerol 3-phosphate ⇌ PPi + H+ + CDP-1,2-dioctadecanoylglycerol  (cytosol_0)
   Genes: fig|399742.10.peg.846

224. Phosphatidylserine syntase (n-C18:0), EC 2.7.8.8
   L-Serine + CDP-1,2-dioctadecanoylglycerol → CMP + 2 H+ + phosphatidylserine dioctadecanoyl  (cytosol_0)
   Genes: fig|399742.10.peg.3222

225. Phosphatidylserine decarboxylase (n-C18:0), EC 4.1.1.65
   2 H+ + phosphatidylserine dioctadecanoyl ⇌ CO2 + phosphatidylethanolamine dioctadecanoyl  (cytosol_0)
   Genes: fig|399742.10.peg.474

226. CDP-Diacylglycerol pyrophostatase (n-C18:0), EC 3.6.1.26
   H2O + CDP-1,2-dioctadecanoylglycerol → CMP + H+ + 1,2-dioctadecanoyl-sn-glycerol 3-phosphate  (cytosol_0)
   Genes: fig|399742.10.peg.4219

227. diacylglycerol kinase (n-C18:0), EC 2.7.1.107
   ATP + 1,2-Diacyl-sn-glycerol dioctadecanoyl ⇌ ADP + 1,2-dioctadecanoyl-sn-glycerol 3-phosphate  (cytosol_0)
   Genes: fig|399742.10.peg.372

228. Lysophospholipase L1 (2-acylglycerophosphoglycerol, n-C14:1) (periplasm), EC 3.1.1.5
   H2O + 1-Acyl-sn-glycero-3-phosphoglycerol tetradec-7-enoyl ⇌ H+ + Glycerophosphoglycerol + tetradecenoate  (cytosol_0)
   Genes: (fig|399742.10.peg.2049) or (fig|399742.10.peg.4135)

229. Lysophospholipase L2 (2-acylglycerophosphoglycerol, n-C14:0), EC 3.1.1.5
   H2O + 2-Acyl-sn-glycero-3-phosphoglycerol tetradecanoyl ⇌ H+ + Glycerophosphoglycerol + Myristic acid  (cytosol_0)
   Genes: (fig|399742.10.peg.2049) or (fig|399742.10.peg.4135)

230. Lysophospholipase L2 (2-acylglycerophosphoglycerol, n-C18:1), EC 3.1.1.5
   H2O + 2-Acyl-sn-glycero-3-phosphoglycerol octadec-11-enoyl ⇌ H+ + Glycerophosphoglycerol + octadecenoate  (cytosol_0)
   Genes: (fig|399742.10.peg.2049) or (fig|399742.10.peg.4135)

231. Lysophospholipase L1 (2-acylglycerophosphoglycerol, n-C14:0) (periplasm), EC 3.1.1.5
   H2O + 1-Acyl-sn-glycero-3-phosphoglycerol tetradecanoyl ⇌ H+ + Glycerophosphoglycerol + Myristic acid  (cytosol_0)
   Genes: (fig|399742.10.peg.2049) or (fig|399742.10.peg.4135)

232. Lysophospholipase L1 (2-acylglycerophosphoglycerol, n-C18:1) (periplasm), EC 3.1.1.5
   H2O + 1-Acyl-sn-glycero-3-phosphoglycerol octadec-11-enoyl ⇌ H+ + Glycerophosphoglycerol + octadecenoate  (cytosol_0)
   Genes: (fig|399742.10.peg.2049) or (fig|399742.10.peg.4135)

233. Lysophospholipase L2 (2-acylglycerophosphoglycerol, n-C16:1), EC 3.1.1.5
   H2O + 2-Acyl-sn-glycero-3-phosphoglycerol hexadec-9-enoyl ⇌ H+ + Glycerophosphoglycerol + hexadecenoate  (cytosol_0)
   Genes: (fig|399742.10.peg.2049) or (fig|399742.10.peg.4135)

234. fatty-acid--CoA ligase (hexadecenoate), peroxisomal
   ATP + CoA + hexadecenoate → PPi + AMP + Hexadecenoyl-CoA  (cytosol_0)
   Genes: (fig|399742.10.peg.2661) or (fig|399742.10.peg.2519)

235. fatty-acid--CoA ligase (octadecenoate)
   ATP + CoA + octadecenoate → PPi + AMP + Octadecenoyl-CoA  (cytosol_0)
   Genes: (fig|399742.10.peg.2519) or (fig|399742.10.peg.2661)

236. DNA replication
   → DNA replication  (cytosol_0)
   Genes: unknown genes and (fig|399742.10.peg.126) and (fig|399742.10.peg.4143) and (fig|399742.10.peg.2949) and unknown gene and (fig|399742.10.peg.1310) and (fig|399742.10.peg.3603) and unknown genes and (fig|399742.10.peg.2349) and (fig|399742.10.peg.1087) and (fig|399742.10.peg.3632) and unknown gene and (fig|399742.10.peg.4203) and (fig|399742.10.peg.124) and unknown gene and (fig|399742.10.peg.1754) and (fig|399742.10.peg.855) and (fig|399742.10.peg.3587) and (fig|399742.10.peg.388) and (fig|399742.10.peg.123) and unknown gene

237. ATP:guanidinoethyyl-methyl-phosphate phosphotransferase, EC 2.7.3.7
   ATP + Guanidinoethyl methyl phosphate ⇌ ADP + H+ + N'-Phosphoguanidinoethyl methyl phosphate  (cytosol_0)
   Genes: fig|399742.10.peg.3139

238. Sulfate adenyltransferase
   H2O + ATP + GTP + Sulfate ⇌ Phosphate + PPi + GDP + H+ + APS  (cytosol_0)
   Genes: (fig|399742.10.peg.3380) and (fig|399742.10.peg.3381)

239. AMP sulfite thioredoxin disulfide oxidoreductaseadenosine 5 phosphosulfate forming, EC 1.8.4.10
   APS + trdrd → AMP + H+ + Sulfite + trdox  (cytosol_0)
   Genes: unknown gene and (fig|399742.10.peg.3384)

240. peptide-methionine:thioredoxin-disulfide S-oxidoreductase, EC 1.8.4.12
   H2O + trdox + Peptide-L-methionine ⇌ trdrd + Peptide-L-methionine (R)-S-oxide  (cytosol_0)
   Genes: fig|399742.10.peg.1816

241. O3 acetyl L serine thiosulfate 2 amino 2 carboxyethyltransferase reducing L cysteine forming, EC 2.5.1.47, 2.5.1.49
   H2S2O3 + O-Acetyl-L-serine + trdrd → Acetate + H+ + Sulfite + L-Cysteine + trdox  (cytosol_0)
   Genes: fig|399742.10.peg.3089

242. hydrogen peroxide reductase (thioredoxin), EC 1.11.1.-
   H2O2 + trdrd → 2 H2O + trdox  (cytosol_0)
   Genes: fig|399742.10.peg.4168

243. O-Succinylbenzoyl-CoA 1,4-dihydroxy-2-naphthoate-lyase, EC 4.1.3.36
   Succinylbenzoyl-CoA → CoA + 1-4-Dihydroxy-2-naphthoate  (cytosol_0)
   Genes: fig|399742.10.peg.2962

244. ATP:D-ribose-5-phosphate 1-phosphotransferase, EC 2.7.1.18
   ATP + H+ + ribose-5-phosphate ⇌ ADP + Ribose 1,5-bisphosphate  (cytosol_0)
   Genes: fig|399742.10.peg.2447

245. Deoxylimonate A-ring-lactonohydrolase, EC 3.1.1.46
   H2O + Deoxylimonate ⇌ H+ + Deoxylimononic acid D-ring-lactone  (cytosol_0)
   Genes: fig|399742.10.peg.2049

246. succinate dehyrdogenase
   FADH2 + Ubiquinone-8 → FAD + H+ + Ubiquinol-8  (cytosol_0)
   Genes: (((fig|399742.10.peg.471) or (fig|399742.10.peg.1360)) and ((fig|399742.10.peg.1361) or (fig|399742.10.peg.470))) or (fig|399742.10.peg.1358) or (fig|399742.10.peg.1359)

247. rxn03463, EC 2.4.99.8
   CMP-N-acetylneuraminate + GT1a ⇌ CMP + H+ + GQ1  (cytosol_0)
   Genes: fig|399742.10.peg.1022

248. Acylneuraminyl hydrolase, EC 3.2.1.18
   Neu5Ac + GT1b ⇌ H2O + GQ1  (cytosol_0)
   Genes: fig|399742.10.peg.3442

249. Lactose galactohydrolase, EC 3.2.1.108, 3.2.1.23
   H2O + LACT ⇌ D-Glucose + Galactose  (cytosol_0)
   Genes: (fig|399742.10.peg.1065) or (fig|399742.10.peg.1065)

250. D-Glucose-1-phosphate:D-glucose-1-phosphate 6-phosphotransferase, EC 2.7.1.41
   2 H+ + 2 Glucose-1-phosphate ⇌ D-Glucose + D-glucose-1,6-biphosphate  (cytosol_0)
   Genes: fig|399742.10.peg.4087

251. D glucose aldose ketose isomerase, EC 5.3.1.5
   D-Glucose ⇌ D-Fructose  (cytosol_0)
   Genes: (fig|399742.10.peg.281) or (fig|399742.10.peg.357)

252. ATP:D-fructose 6-phosphotransferase, EC 2.7.1.1, 2.7.1.4
   ATP + D-Fructose ⇌ ADP + H+ + D-fructose-6-phosphate  (cytosol_0)
   Genes: fig|399742.10.peg.2169

253. ADP:D-fructose-6-phosphate 1-phosphotransferase, EC 2.7.1.146
   ADP + D-fructose-6-phosphate ⇌ AMP + 2 H+ + D-fructose-1,6-bisphosphate  (cytosol_0)
   Genes: fig|399742.10.peg.4278

254. D-Mannitol-1-phosphate:NAD+ 5-oxidoreductase, EC 1.1.1.17
   NAD + D-mannitol-1-phosphate ⇌ NADH + H+ + D-fructose-6-phosphate  (cytosol_0)
   Genes: (fig|399742.10.peg.258) or (fig|399742.10.peg.258)

255. D mannose 6 phosphate aldose ketose isomerase, EC 5.3.1.8
   D-mannose-6-phosphate ⇌ D-fructose-6-phosphate  (cytosol_0)
   Genes: (fig|399742.10.peg.2810) or (fig|399742.10.peg.2792) or (fig|399742.10.peg.1978) or (fig|399742.10.peg.2489)

256. D glucose 6 phosphate aldose ketose isomerase, EC 5.3.1.9
   D-glucose-6-phosphate ⇌ D-fructose-6-phosphate  (cytosol_0)
   Genes: fig|399742.10.peg.357

257. beta D fructose 2 6 bisphosphate 2 phosphohydrolase, EC 3.1.3.46
   H2O + D-Fructose 2,6-bisphosphate ⇌ Phosphate + 2 H+ + D-fructose-6-phosphate  (cytosol_0)
   Genes: fig|399742.10.peg.1096

258. beta-glucosidase (methyl-alpha-D-glucoside), EC 3.2.1.21
   H2O + alpha-Methyl-D-glucoside ⇌ D-Glucose + Methanol  (cytosol_0)
   Genes: fig|399742.10.peg.3442

259. beta-glucosidase, EC 3.2.1.21
   H2O + beta-Methylglucoside ⇌ D-Glucose + Methanol  (cytosol_0)
   Genes: fig|399742.10.peg.3442

260. Amylomaltase (maltohexaose), EC 2.4.1.25
   Maltose + Maltohexaose ⇌ D-Glucose + Maltoheptaose  (cytosol_0)
   Genes: fig|399742.10.peg.3991

261. Maltodextrin phosphorylase (maltoheptaose)
   Phosphate + Maltoheptaose ⇌ Glucose-1-phosphate + Maltohexaose  (cytosol_0)
   Genes: fig|399742.10.peg.3992

262. Maltodextrin phosphorylase (maltopentaose)
   Phosphate + Maltopentaose ⇌ Glucose-1-phosphate + Maltotetraose  (cytosol_0)
   Genes: fig|399742.10.peg.3992

263. 1 4 alpha glucan branching enzyme
   Phosphate + Glycogen ⇌ Glucose-1-phosphate + glycogen(n-1)  (cytosol_0)
   Genes: (fig|399742.10.peg.3992) or (fig|399742.10.peg.3998)

264. Maltodextrin phosphorylase (maltohexaose)
   Phosphate + Maltohexaose ⇌ Glucose-1-phosphate + Maltopentaose  (cytosol_0)
   Genes: fig|399742.10.peg.3992

265. glycogen synthase (ADPGlc), EC 2.4.1.21
   ADPglucose + glycogen(n-1) ⇌ ADP + Glycogen  (cytosol_0)
   Genes: fig|399742.10.peg.3999

266. methanol hydrogen peroxide oxidoreductase, EC 1.11.1.21, 1.11.1.6, 1.11.1.7
   H2O2 + Methanol ⇌ 2 H2O + Formaldehyde  (cytosol_0)
   Genes: ((fig|399742.10.peg.1853) or (fig|399742.10.peg.4197)) or (fig|399742.10.peg.4197)

267. formaldehyde:NAD+ oxidoreductase (mycothiol-formylating), EC 1.2.1.-, 1.2.1.66
   NAD + Formaldehyde + Mycothiol ⇌ NADH + H+ + S-Formylmycothiol  (cytosol_0)
   Genes: fig|399742.10.peg.4003

268. 2 dehydropantoate formaldehyde lyase 3 methyl 2 oxobutanoate forming, EC 2.1.2.11, 4.1.2.12
   2-Dehydropantoate ⇌ Formaldehyde + 3-Methyl-2-oxobutanoate  (cytosol_0)
   Genes: fig|399742.10.peg.344

269. Gal beta1 3GalNAc beta1 4Gal beta1 4Glc beta1 1Cer galactohydrolase, EC 3.2.1.23
   H2O + GA1 ⇌ Galactose + GA2  (cytosol_0)
   Genes: fig|399742.10.peg.1065

270. rxn06752, EC 3.2.1.18
   H2O + GM2 ⇌ Neu5Ac + GA2  (cytosol_0)
   Genes: fig|399742.10.peg.3442

271. rxn06394, EC 3.2.1.18
   Neu5Ac + LacCer ⇌ H2O + GM3  (cytosol_0)
   Genes: fig|399742.10.peg.3442

272. rxn03467, EC 3.2.1.18
   H2O + GT1b ⇌ Neu5Ac + GD1b  (cytosol_0)
   Genes: fig|399742.10.peg.3442

273. rxn06760, EC 3.2.1.18
   Neu5Ac + GM1 ⇌ H2O + GD1a  (cytosol_0)
   Genes: fig|399742.10.peg.3442

274. rxn03185, EC 2.4.99.8
   CMP-N-acetylneuraminate + GD1a ⇌ CMP + H+ + GT1b  (cytosol_0)
   Genes: fig|399742.10.peg.1022

275. rxn06759, EC 2.4.99.8
   CMP-N-acetylneuraminate + GM1 ⇌ CMP + H+ + GD1b  (cytosol_0)
   Genes: fig|399742.10.peg.1022

276. ATP:nucleoside-phosphate phosphotransferase, EC 2.7.4.4
   ATP + Nucleoside phosphate ⇌ ADP + NDP  (cytosol_0)
   Genes: fig|399742.10.peg.213

277. Methyltransferase, EC 2.1.1.-
   S-Adenosyl-L-methionine + Tetrahydropteroyltri-L-glutamate → S-Adenosyl-homocysteine + H+ + 5-Methyltetrahydropteroyltri-L-glutamate  (cytosol_0)
   Genes: (fig|399742.10.peg.4131) or (fig|399742.10.peg.2263)

278. diacylglycerol kinase (n-C14:1), EC 2.7.1.107
   ATP + 1,2-Diacyl-sn-glycerol ditetradec-7-enoyl ⇌ ADP + 1,2-ditetradec-7-enoyl-sn-glycerol 3-phosphate  (cytosol_0)
   Genes: fig|399742.10.peg.372

279. CDP-diacylglycerol synthetase (n-C14:1), EC 2.7.7.41
   CTP + 1,2-ditetradec-7-enoyl-sn-glycerol 3-phosphate ⇌ PPi + H+ + CDP-1,2-ditetradec-7-enoylglycerol  (cytosol_0)
   Genes: fig|399742.10.peg.846

280. CDP-Diacylglycerol pyrophostatase (n-C14:1), EC 3.6.1.26
   H2O + CDP-1,2-ditetradec-7-enoylglycerol → CMP + H+ + 1,2-ditetradec-7-enoyl-sn-glycerol 3-phosphate  (cytosol_0)
   Genes: fig|399742.10.peg.4219